Sulfur metabolism in an organism that the file does not name
Subsystem of ecModel (Yeast-Species-GEMs, ec_yHMPu5000034710_Kluyveromyces_dobzhanskii_GEM), a genome-scale metabolic model of an organism that the file does not name. It holds 17 reactions and 38 genes.

1. ATP adenylyltransferase, EC 2.7.7.5, 2.7.7.53
   ADP + GTP + H+ → P1-(5'-adenosyl),P4-(5'-guanosyl) tetraphosphate + phosphate  (cytoplasm)
   Genes: A0A0A8L3J3_9SACH

2. ATP adenylyltransferase, EC 2.7.7.5, 2.7.7.53
   GDP + GTP + H+ → P(1),P(4)-bis(5'-guanosyl) tetraphosphate + phosphate  (cytoplasm)
   Genes: A0A0A8L3J3_9SACH

3. O-acetylhomoserine (thiol)-lyase, EC 2.5.1.47, 2.5.1.49
   methanethiol + O-acetyl-L-homoserine → acetate + H+ + L-methionine  (cytoplasm)
   Genes: A0A0A8L4C0_9SACH

4. sulfate adenylyltransferase (ADP), EC 2.7.7.5, 2.7.7.53
   ADP + H+ + sulphate → 5'-adenylyl sulfate + phosphate  (cytoplasm)
   Genes: A0A0A8L3J3_9SACH

5. adenylyl-sulfate kinase (No1)
   5'-adenylyl sulfate + ATP + 6.3131e-05 prot_A0A0A8LCU9 → 3'-phospho-5'-adenylyl sulfate + ADP + H+  (cytoplasm)
   Genes: A0A0A8LCU9_9SACH

6. phosphoadenylyl-sulfate reductase (thioredoxin), EC 1.8.4.8
   3'-phospho-5'-adenylyl sulfate + TRX1 → adenosine 3',5'-bismonophosphate + 2 H+ + sulphite + TRX1 disulphide  (cytoplasm)
   Genes: A0A0A8L9B0_9SACH and A0A0A8L2Z3_9SACH

7. sulfite reductase (NADPH2), EC 1.8.1.2
   5 H+ + 3 NADPH + sulphite → 3 H2O + hydrogen sulfide + 3 NADP(+)  (cytoplasm)
   Genes: A0A0A8L4G9_9SACH and A0A0A8KZN5_9SACH

8. cysteine synthase, EC 2.5.1.47, 2.5.1.49
   hydrogen sulfide + O-acetyl-L-serine → acetate + H+ + L-cysteine  (cytoplasm)
   Genes: A0A0A8L4C0_9SACH

9. cystathionine gamma-synthase, EC 2.5.1.48
   L-cysteine + O-acetyl-L-homoserine → acetate + H+ + L-cystathionine  (cytoplasm)
   Genes: A0A0A8L265_9SACH

10. O-acetylhomoserine (thiol)-lyase, EC 2.5.1.47, 2.5.1.49
   hydrogen sulfide + O-acetyl-L-homoserine → acetate + H+ + L-homocysteine  (cytoplasm)
   Genes: A0A0A8L4C0_9SACH

11. sulfate adenylyltransferase (No1)
   ATP + H+ + sulphate + 0.00018643 prot_A0A0A8L6D4 → 5'-adenylyl sulfate + diphosphate  (cytoplasm)
   Genes: A0A0A8L6D4_9SACH

12. (R)-lactate:ferricytochrome-c 2-oxidoreductase, EC 1.1.2.4, 1.1.99.-
   (R)-lactate [cytoplasm] + 2 ferricytochrome c [mitochondrion] → 2 ferrocytochrome c [mitochondrion] + pyruvate [cytoplasm]
   Genes: (A0A0A8KYW4_9SACH and A0A0A8L938_9SACH) or (A0A0A8L5W4_9SACH and A0A0A8KYW4_9SACH) or (A0A0A8L7U7_9SACH and A0A0A8KYW4_9SACH) or (A0A0A8KZQ8_9SACH and A0A0A8KYW4_9SACH)

13. ferrocytochrome-c:oxygen oxidoreductase, EC 1.9.3.1
   ferrocytochrome c [mitochondrion] + 1.266 H+ [mitochondrion] + 0.25 oxygen [mitochondrion] → ferricytochrome c [mitochondrion] + 0.633 H+ [cytoplasm] + 0.5 H2O [mitochondrion]
   Genes: (yHMPu5000034710_Kluyveromyces_dobzhanskii@Seq_820 and A0A0A8LE11_9SACH and A0A0A8LCB0_9SACH and A0A0A8KZZ8_9SACH and A0A0A8L2D0_9SACH and A0A0A8L060_9SACH and A0A0A8LBZ1_9SACH and A0A0A8L248_9SACH and A0A0A8L5W6_9SACH) or (yHMPu5000034710_Kluyveromyces_dobzhanskii@Seq_820 and A0A0A8LE11_9SACH and A0A0A8KZZ8_9SACH and A0A0A8KYW4_9SACH and A0A0A8L1K8_9SACH and A0A0A8LA56_9SACH and A0A0A8LDC0_9SACH and A0A0A8KZ29_9SACH and A0A0A8L1U4_9SACH and A0A0A8LBE3_9SACH) or (yHMPu5000034710_Kluyveromyces_dobzhanskii@Seq_820 and A0A0A8LE11_9SACH and A0A0A8KZZ8_9SACH and A0A0A8KYW4_9SACH and A0A0A8L1K8_9SACH and A0A0A8LA56_9SACH and A0A0A8LDC0_9SACH and A0A0A8L0T6_9SACH and A0A0A8L1U4_9SACH and A0A0A8LBE3_9SACH)

14. (R)-lactate:ferricytochrome-c 2-oxidoreductase, EC 1.1.2.4, 1.1.99.-
   (R)-lactate + 2 ferricytochrome c → 2 ferrocytochrome c + pyruvate  (mitochondrion)
   Genes: A0A0A8L938_9SACH and A0A0A8KYW4_9SACH

15. ferrocytochrome-c:hydrogen-peroxide oxidoreductase (No1)
   2 ferrocytochrome c [mitochondrion] + hydrogen peroxide [mitochondrion] + 2.7778e-07 prot_A0A0A8KYW4 [cytoplasm] + 2.7778e-07 prot_A0A0A8L2F8 [cytoplasm] → 2 ferricytochrome c [mitochondrion] + 2 H2O [mitochondrion]
   Genes: A0A0A8KYW4_9SACH and A0A0A8L2F8_9SACH

16. (S)-lactate:ferricytochrome-c 2-oxidoreductase, EC 1.1.2.3
   (S)-lactate [cytoplasm] + 2 ferricytochrome c [mitochondrion] → 2 ferrocytochrome c [mitochondrion] + pyruvate [cytoplasm]
   Genes: A0A0A8KYW4_9SACH and A0A0A8L3M9_9SACH

17. ubiquinol:ferricytochrome c reductase (No1)
   2 ferricytochrome c [mitochondrion] + 1.266 H+ [mitochondrion] + ubiquinol-6 [mitochondrion] + 2.6838e-06 prot_A0A0A8KYW4 [cytoplasm] + 2.6838e-06 prot_A0A0A8KYW0 [cytoplasm] + 2.6838e-06 prot_A0A0A8KZL9 [cytoplasm] + 2.6838e-06 prot_A0A0A8L371 [cytoplasm] + 2.6838e-06 prot_A0A0A8L382 [cytoplasm] + 2.6838e-06 prot_A0A0A8L5M8 [cytoplasm] + 2.6838e-06 prot_A0A0A8L7S2 [cytoplasm] → 2 ferrocytochrome c [mitochondrion] + 2.532 H+ [cytoplasm] + ubiquinone-6 [mitochondrion]
   Genes: A0A0A8L5M8_9SACH and A0A0A8L382_9SACH and A0A0A8L7S2_9SACH and A0A0A8KYW4_9SACH and A0A0A8L371_9SACH and A0A0A8KYW0_9SACH and A0A0A8KZL9_9SACH